Cardiolipin Biosynthesis CL(i-12:0/13:0/21:0/23:0) (SMP0669652)

Organism: Rattus norvegicus
Category: Metabolite Pathway / Metabolic
Propagated by homology from SMP0228026

Summary
Cardiolipin (CL) is an important component of the inner mitochondrial membrane where it constitutes about 20% of the total lipid composition. It is essential for the optimal function of numerous enzymes that are involved in mitochondrial energy metabolism (Wikipedia). Cardiolipin biosynthesis occurs mainly in the mitochondria, but there also exists an alternative synthesis route for CDP-diacylglycerol that takes place in the endoplasmic reticulum. This second route may supplement this pathway. All membrane-localized enzymes are coloured dark green in the image. First, dihydroxyacetone phosphate (or glycerone phosphate) from glycolysis is used by the cytosolic enzyme glycerol-3-phosphate dehydrogenase [NAD(+)] to synthesize sn-glycerol 3-phosphate. Second, the mitochondrial outer membrane enzyme glycerol-3-phosphate acyltransferase esterifies an acyl-group to the sn-1 position of sn-glycerol 3-phosphate to form 1-acyl-sn-glycerol 3-phosphate (lysophosphatidic acid or LPA). Third, the enzyme 1-acyl-sn-glycerol-3-phosphate acyltransferase converts LPA into phosphatidic acid (PA or 1,2-diacyl-sn-glycerol 3-phosphate) by esterifying an acyl-group to the sn-2 position of the glycerol backbone. PA is then transferred to the inner mitochondrial membrane to continue cardiolipin synthesis. Fourth, magnesium-dependent phosphatidate cytidylyltransferase catalyzes the conversion of PA into CDP-diacylglycerol. Fifth, CDP-diacylglycerol--glycerol-3-phosphate 3-phosphatidyltransferase synthesizes phosphatidylglycerophosphate (PGP). Sixth, phosphatidylglycerophosphatase and protein-tyrosine phosphatase dephosphorylates PGP to form phosphatidylglycerol (PG). Last, cardiolipin synthase catalyzes the synthesis of cardiolipin by transferring a phosphatidyl group from a second CDP-diacylglycerol to PG. It requires a divalent metal cation cofactor.

References
PMID 15057822, PMID 22673903, PMID 15489334, PMID 15632090